mouse brain-specific GEM (BaloniLab/iMiceBrain): Fatty acid oxidation (part 4 of 4)
Organism: Mus musculus
697 reactions and 81 genes.

- H+ + NADPH + 2,4,7-Decatrienoyl Coenzyme A -> NADP+ + 3,7-Decadienoyl Coenzyme A in the peroxisome. Fatty Acid Beta Oxidation (C10:3->C10:2), Peroxisomal, encoded by Decr2.
- 3,7-Decadienoyl Coenzyme A -> 2,7-Decadienoyl Coenzyme A in the peroxisome. Isomerization (C10:2), Peroxisomal, encoded by Ehhadh or Eci2.
- NAD+ + H2O + CoA + 2,7-Decadienoyl Coenzyme A -> H+ + NADH + Acetyl Coenzyme A + 5-Octenoyl Coenzyme A in the peroxisome. Fatty Acid Beta Oxidation (C10:2->C8:1), Peroxisomal, encoded by Ehhadh and Hsd17b4 and Acaa1b.
- NAD+ + Oxygen + H2O + CoA + 5-Octenoyl Coenzyme A -> H+ + NADH + Hydrogen Peroxide + Acetyl Coenzyme A + 3-Hexenoyl Coenzyme A in the peroxisome. Fatty Acid Beta Oxidation (C8:1->C6:1), Peroxisomal, encoded by Acox1 and Ehhadh and Hsd17b4 and Acaa1b.
- 3-Hexenoyl Coenzyme A -> Trans-Hex-2-Enoyl Coenzyme A in the peroxisome. Isomerization (C6:1), Peroxisomal, encoded by Ehhadh or Eci2.
- 5 NAD+ + Oxygen + 5 H2O + 5 CoA + Stearidonoyl Coenzyme A -> 5 H+ + 5 NADH + Hydrogen Peroxide + 5 Acetyl Coenzyme A + Octanoyl Coenzyme A (N-C8:0 Coenzyme A) in the peroxisome. Beta oxidation of long chain fatty acid, encoded by (Acox1 and Hsd17b4 and Acaa1b) or (Acaa1b and Acox1 and Ehhadh) or (Acox1 and Acaa1b and Ehhadh) or (Hsd17b4 and Acaa1b and Acox1).
- H2O + Diglyceride -> H+ + R Total + Monoacylglycerol 2 in the extracellular. Lipase, extracellular, encoded by Lipc.
- H2O + Monoacylglycerol 2 -> H+ + R Total 2 Position + Glycerol in the extracellular. Lipase, extracellular, encoded by Lipc.
- NAD+ + Oxygen + H2O + CoA + (9Z,12Z,15Z,18Z,21Z)-Tetracosapentaenoyl Coenzyme A -> H+ + NADH + Hydrogen Peroxide + Acetyl Coenzyme A + Docosa-7,10,13,16,19-All-Cis-Pentaenoyl Coenzyme A in the peroxisome. Beta oxidation of long chain fatty acid, encoded by (Hsd17b4 and Acaa1b and Acox1) or (Acaa1b and Acox1 and Ehhadh) or (Acox1 and Acaa1b and Ehhadh) or (Acox1 and Hsd17b4 and Acaa1b).
- NAD+ + Oxygen + H2O + CoA + Tetracosa-6,9,12,15,18,21-All-Cis-Hexaenoyl Coenzyme A -> H+ + NADH + Hydrogen Peroxide + Acetyl Coenzyme A + Cervonyl Coenzyme A in the peroxisome. Beta oxidation of long chain fatty acid, encoded by (Hsd17b4 and Acaa1b and Acox1) or (Acox1 and Hsd17b4 and Acaa1b) or (Acaa1b and Acox1 and Ehhadh) or (Acox1 and Acaa1b and Ehhadh).
- NAD+ + H2O + CoA + Cervonyl Coenzyme A -> H+ + NADH + Acetyl Coenzyme A + Eicosa-5,8,11,14,17-All-Cis-Pentaenoyl Coenzyme A in the peroxisome. Beta oxidation of long chain fatty acid, encoded by (Hsd17b4 and Acaa1b and Acox1) or (Acox1 and Hsd17b4 and Acaa1b) or (Acaa1b and Acox1 and Ehhadh) or (Acox1 and Acaa1b and Ehhadh).
- Docosanoic Acid [extracellular] <-> Docosanoic Acid [cytoplasm]. Uptake of docosanoic acid by cells by diffusion, no gene assigned.
- Docosanoic Acid [cytoplasm] <-> Docosanoic Acid [endoplasmic Reticulum]. Transport of Docosanoic Acid by Diffusion, no gene assigned.
- ATP + CoA + Docosanoic Acid -> Diphosphate + AMP + Docosanoyl Coenzyme A in the cytoplasm. Activation of docosanoic acid for transport, encoded by Acsbg1 or Acsbg2.
- ATP + CoA + Nervonic Acid -> Diphosphate + AMP + Cis-15-Tetracosenoyl Coenzyme A in the cytoplasm. Fatty-acid--CoA ligase, encoded by Acsl1.
- H2O + NAD+ + Pristanal -> 2 H+ + NADH + Pristanic Acid in the cytoplasm. Aldehyde dehydrogenase (pristanal, NAD), encoded by Aldh3a2.
- ATP + CoA + Pristanic Acid -> Diphosphate + AMP + Pristanoyl Coenzyme A in the cytoplasm. Fatty-acid--CoA ligase, encoded by Slc27a2.
- 6 FAD + 7 NAD+ + 7 H2O + 7 CoA + 9Z-Heptadecenoyl Coenzyme A -> 6 FADH2 + 7 H+ + 7 NADH + Propanoyl Coenzyme A + 7 Acetyl Coenzyme A in the mitochondrion. HMR 3397, no gene assigned.
- 6 FAD + 7 NAD+ + 7 H2O + 7 CoA + 10Z-Heptadecenoyl Coenzyme A -> 6 FADH2 + 7 H+ + 7 NADH + Propanoyl Coenzyme A + 7 Acetyl Coenzyme A in the mitochondrion. HMR 3396, no gene assigned.
- CoA + Malonyl-Carnitin -> H+ + L-Carnitine + Malonyl Coenzyme A in the peroxisome. Palmitoyl Coenzyme A:L-Carnitine O-Palmitoyltransferase, encoded by Cpt1a and Cpt2.
- L-Carnitine + 4,8 Dimethylnonanoyl Coenzyme A <-> CoA + 4,8-Dimethylnonanoyl Carnitine in the peroxisome. Carnitine dimethyl nonanoyl transferase, revsible, peroxisomal, encoded by Crot or Crat.
- L-Carnitine + Succinyl Coenzyme A <-> Succinyl Carnitine + CoA in the peroxisome. Production of succinyl carnitine, encoded by Crot.
- L-Carnitine + Adipoyl Coenzyme A <-> CoA + Adipoyl Carnitine in the peroxisome. Production of adipoyl carnitine, encoded by Crot.
- L-Carnitine + Sebacoyl Coenzyme A <-> CoA + Sebacoyl Carnitine in the peroxisome. Production of sebacoyl carnitine, encoded by Crot.
- L-Carnitine + Propanoyl Coenzyme A <-> CoA + O-Propanoylcarnitine in the peroxisome. Carnitine O-aceyltransferase, peroxisomal, encoded by Crat.
- O-Propanoylcarnitine [peroxisome] -> O-Propanoylcarnitine [cytoplasm]. Transport into the cytosol from peroxisome (carnitine), no gene assigned.
- L-Carnitine + Dodecanedioyl Coenzyme A <-> CoA + Dodecanedioyl Carnitine in the peroxisome. Production of Dodecanedioyl Carnitine, encoded by Crot.
- L-Carnitine + Suberyl Coenzyme A <-> CoA + Suberyl Carnitine in the peroxisome. Production of suberyl carnitine, encoded by Crot.
- Linoleic Coenzyme A + L-Carnitine -> CoA + Linoleyl Carnitine in the peroxisome. Palmitoyl-CoA:L-carnitine O-palmitoyltransferase Fatty acid metabolism EC:2.3.1.21, encoded by Cpt1a and Cpt2.
- H+ + Malonyl Coenzyme A -> Acetyl Coenzyme A + CO2 in the peroxisome. Malonyl-CoA Decarboxylase peroxisomal (EC 4.1.1.9), encoded by Mlycd.
- NAD+ + Oxygen + H2O + CoA + Hexacosanoyl Coenzyme A -> H+ + NADH + Hydrogen Peroxide + Acetyl Coenzyme A + Tetracosanoyl Coenzyme A in the peroxisome. Beta Oxidation of Long Chain Fatty Acid, encoded by (Hsd17b4 and Acaa1b and Acox1) or (Acox1 and Acaa1b and Ehhadh) or (Acox1 and Hsd17b4 and Acaa1b) or (Acaa1b and Acox1 and Ehhadh).
- NAD+ + Oxygen + H2O + CoA + Adrenoyl Coenzyme A -> H+ + NADH + Hydrogen Peroxide + Acetyl Coenzyme A + Arachidonoyl Coenzyme A in the peroxisome. Beta oxidation of long chain fatty acid, encoded by (Hsd17b4 and Acaa1b and Acox1) or (Acox1 and Acaa1b and Ehhadh) or (Acaa1b and Acox1 and Ehhadh) or (Acox1 and Hsd17b4 and Acaa1b).
- ATP + CoA + Arachidic Acid -> Diphosphate + AMP + Arachidoyl Coenzyme A in the cytoplasm. Fatty-acid--CoA ligase, encoded by Acsl1.
- 10 NAD+ + 10 Oxygen + 10 H2O + 10 CoA + Tricosanoyl Coenzyme A -> 10 H+ + 10 NADH + 10 Hydrogen Peroxide + 10 Acetyl Coenzyme A + Propanoyl Coenzyme A in the peroxisome. HMR 3056, no gene assigned.
- NAD+ + 3S-Hydroxyhexadecanoyl Coenzyme A -> H+ + NADH + 3-Oxopalmitoyl Coenzyme A in the mitochondrion. (S)-3-Hydroxyhexadecanoyl Coenzyme A:NAD+ Oxidoreductase, encoded by Hadha and Ehhadh and Hadh.
- CoA + 3-Oxopalmitoyl Coenzyme A -> Acetyl Coenzyme A + Myristoyl Coenzyme A in the mitochondrion. Acetyl-CoA C-acyltransferase (C16:0) (EC 2.3.1.155, 2.3.1.16, 2.3.1.9), encoded by (Acaa2 and Hadhb) or (Hadhb and Acaa1b).
- 2 NAD+ + 2 H2O + 2 CoA + (4Z,7Z,10Z,13Z,16Z)-Docosapentaenoyl Coenzyme A -> 2 H+ + 2 NADH + 2 Acetyl Coenzyme A + Gamma-Linolenoyl Coenzyme A in the peroxisome. Beta oxidation of long chain fatty acid, encoded by (Hsd17b4 and Acaa1b and Acox1) or (Acox1 and Acaa1b and Ehhadh) or (Acox1 and Hsd17b4 and Acaa1b) or (Acaa1b and Acox1 and Ehhadh).
- 5 NAD+ + 2 Oxygen + 5 H2O + 5 CoA + Gamma-Linolenoyl Coenzyme A -> 5 H+ + 5 NADH + 2 Hydrogen Peroxide + 5 Acetyl Coenzyme A + Octanoyl Coenzyme A (N-C8:0 Coenzyme A) in the peroxisome. Beta oxidation of long chain fatty acid, encoded by (Hsd17b4 and Acaa1b and Acox1) or (Acaa1b and Acox1 and Ehhadh) or (Acox1 and Hsd17b4 and Acaa1b) or (Acox1 and Acaa1b and Ehhadh).
- ATP + CoA + Succinate -> Diphosphate + AMP + Succinyl Coenzyme A in the cytoplasm. Activation of Succinate, no gene assigned.
- 11 NAD+ + 7 Oxygen + 11 H2O + 11 CoA + 12Z,15Z,18Z,21Z-Tetracosatetraenoyl Coenzyme A -> 11 H+ + 11 NADH + 7 Hydrogen Peroxide + 12 Acetyl Coenzyme A in the peroxisome. HMR 3053, no gene assigned.
- 11 NAD+ + 6 Oxygen + 11 H2O + 11 CoA + (9Z,12Z,15Z,18Z,21Z)-Tetracosapentaenoyl Coenzyme A -> 11 H+ + 11 NADH + 6 Hydrogen Peroxide + 12 Acetyl Coenzyme A in the peroxisome. HMR 3054, no gene assigned.
- H2O + 9E-Tetradecenoyl Coenzyme A -> H+ + CoA + 9E-Tetradecenoic Acid (N-C14:1) in the cytoplasm. Palmitoyl Coenzyme A Hydrolase, encoded by Acot7 or Acot2 or Baat or Acot4 or Acot3 or Acot6.
- ATP + CoA + Lignocerate -> Diphosphate + AMP + Tetracosanoyl Coenzyme A in the cytoplasm. Fatty-Acid- Coenzyme A Ligase, encoded by Acsl1.
- Hexadecanoate (N-C16:0) + NADPH + Oxygen -> H2O + NADP+ + Omega Hydroxy Hexadecanoate (N-C16:0) in the endoplasmic Reticulum. Fatty Acid Omega Oxidation (C16->W-Ohc16), Endoplasmatic Reticulum, encoded by Cyp4f18 and Cyp4f13.
- Omega Hydroxy Hexadecanoate (N-C16:0) [endoplasmic Reticulum] <-> Omega Hydroxy Hexadecanoate (N-C16:0) [cytoplasm]. Transport of W-Hydroxypalmitic Acid by Diffusion, no gene assigned.
- H2O + 2 NAD+ + Omega Hydroxy Hexadecanoate (N-C16:0) -> 2 H+ + 2 NADH + Hexadecanediocacid in the cytoplasm. Fatty Acid Omega Oxidation (W-Ohc16->C16Dc), encoded by Adh5 and Aldh3a2.
- Hexadecanediocacid [cytoplasm] <-> Hexadecanediocacid [endoplasmic Reticulum]. Transport of Hexadecanedioc Acid by Diffusion, no gene assigned.
- ATP + CoA + Hexadecanediocacid -> AMP + Diphosphate + Hexadecanedioyl Coenzyme A in the endoplasmic Reticulum. Fatty Acid Activation (C16Dc), Endoplasmatic Reticulum, encoded by Acsl5.
- Hexadecanedioyl Coenzyme A [endoplasmic Reticulum] -> Hexadecanedioyl Coenzyme A [peroxisome]. Transport of Hexadecanedioyl Coa, encoded by Dbi.
- NAD+ + Oxygen + H2O + CoA + Hexadecanedioyl Coenzyme A -> H+ + NADH + Hydrogen Peroxide + Acetyl Coenzyme A + Tetradecanedioyl Coenzyme A in the peroxisome. Fatty Acid Beta Oxidation (C16Dc->C14Dc), Peroxisomal, encoded by Acox1 and Ehhadh and Hsd17b4 and Acaa1b.
- NAD+ + Oxygen + H2O + CoA + Tetradecanedioyl Coenzyme A -> H+ + NADH + Hydrogen Peroxide + Acetyl Coenzyme A + Dodecanedioyl Coenzyme A in the peroxisome. Fatty Acid Beta Oxidation (C14Dc->C12Dc), Peroxisomal, encoded by Acox1 and Ehhadh and Hsd17b4 and Acaa1b.
- H2O + Dodecanedioyl Coenzyme A -> H+ + CoA + Dodecanedioic Acid in the peroxisome. Thioesterification of Dodecanedioyl Coenzyme A for Release into Cytosol, encoded by Acot8.
- Dodecanedioic Acid [peroxisome] <-> Dodecanedioic Acid [cytoplasm]. Transport of Dodecanedioic Acid by Diffusion, no gene assigned.
- ATP + CoA + Dodecanedioic Acid -> Diphosphate + AMP + Dodecanedioyl Coenzyme A in the cytoplasm. Activation of Dodecanedioic Acid, no gene assigned.
- NAD+ + Oxygen + H2O + CoA + Dodecanedioyl Coenzyme A -> H+ + NADH + Hydrogen Peroxide + Acetyl Coenzyme A + Sebacoyl Coenzyme A in the peroxisome. Fatty Acid Beta Oxidation (C12Dc->C10Dc), Peroxisomal, encoded by Acox1 and Ehhadh and Hsd17b4 and Acaa1b.
- H2O + Sebacoyl Coenzyme A -> H+ + CoA + Sebacicacid in the peroxisome. Thioesterification of sebacoylcoa for release into cytosol, encoded by Acot8.
- Sebacicacid [peroxisome] <-> Sebacicacid [cytoplasm]. Transport of sebacic acid into cytosol (diffusion), no gene assigned.
- ATP + CoA + Sebacicacid -> Diphosphate + AMP + Sebacoyl Coenzyme A in the cytoplasm. Activation of sebacic acidd, no gene assigned.
- NAD+ + Oxygen + H2O + CoA + Sebacoyl Coenzyme A -> H+ + NADH + Hydrogen Peroxide + Acetyl Coenzyme A + Suberyl Coenzyme A in the peroxisome. Fatty Acid Beta Oxidation (C10Dc->C8Dc), encoded by Acox1 and Ehhadh and Hsd17b4 and Acaa1b.
- H2O + Suberyl Coenzyme A -> H+ + CoA + Suberic Acid in the peroxisome. Thioesterification of suberyl coa for release into cytosol, encoded by Acot8.
- Suberic Acid [peroxisome] <-> Suberic Acid [cytoplasm]. Transport of suberic acid into cytosol (diffusion), no gene assigned.
- ATP + CoA + Suberic Acid -> Diphosphate + AMP + Suberyl Coenzyme A in the cytoplasm. Activation of suberic acid for formation of suberyl carnitine, no gene assigned.
- NAD+ + Oxygen + H2O + CoA + Suberyl Coenzyme A -> H+ + NADH + Hydrogen Peroxide + Acetyl Coenzyme A + Adipoyl Coenzyme A in the peroxisome. Fatty Acid Beta Oxidation (C8Dc->C6Dc), Peroxisomal, encoded by Acox1 and Ehhadh and Hsd17b4 and Acaa1b.
- H2O + Adipoyl Coenzyme A -> H+ + CoA + Adipic Acid in the peroxisome. Thioesterification of adipoyl coA for release into cytosol, encoded by Acot8.
- Adipic Acid [peroxisome] <-> Adipic Acid [cytoplasm]. Transport into cytosol (diffusion), no gene assigned.
- ATP + CoA + Adipic Acid -> Diphosphate + AMP + Adipoyl Coenzyme A in the cytoplasm. Activation of adipic acid for formation of adipoyl carnitine, no gene assigned.
- NAD+ + Oxygen + H2O + CoA + Adipoyl Coenzyme A -> H+ + NADH + Hydrogen Peroxide + Acetyl Coenzyme A + Succinyl Coenzyme A in the peroxisome. Fatty Acid Beta Oxidation (C6Dc->C4Dc), Peroxisomal, encoded by Acox1 and Ehhadh and Hsd17b4 and Acaa1b.
- H2O + Succinyl Coenzyme A -> H+ + CoA + Succinate in the peroxisome. Thioesterification of succinyl coa for release into cytosol (EC 3.1.2.3), encoded by Acot4 or Acot8.
- Oxygen + 17Z-Hexacosenoyl Coenzyme A -> Hydrogen Peroxide + Trans,Cis-2,17-Hexacosadienoyl Coenzyme A in the peroxisome. Acyl Coenzyme A Oxidase, encoded by Acox3 or Acox1.
- H2O + Trans,Cis-2,17-Hexacosadienoyl Coenzyme A -> 3(S)-Hydroxy-Hexacosenoyl Coenzyme A in the peroxisome. Enoyl Coenzyme A Hydratase, encoded by Ehhadh.
- NAD+ + 3(S)-Hydroxy-Hexacosenoyl Coenzyme A -> H+ + NADH + 3-Oxo-Hexacosenoyl Coenzyme A in the peroxisome. 3-Hydroxyacyl Coenzyme A Dehydrogenase, encoded by Ehhadh or Hsd17b4.
- CoA + 3-Oxo-Hexacosenoyl Coenzyme A -> Acetyl Coenzyme A + Cis-15-Tetracosenoyl Coenzyme A in the peroxisome. Acetyl Coenzyme A C-Acyltransferase, encoded by Acaa1b or Myo5b.
- 3 NAD+ + 3 Oxygen + 3 H2O + 3 CoA + Cis-15-Tetracosenoyl Coenzyme A -> 3 H+ + 3 NADH + 3 Hydrogen Peroxide + 3 Acetyl Coenzyme A + Octadecenoyl Coenzyme A (N-C18:1 Coenzyme A) in the peroxisome. Beta oxidation of long chain fatty acid, encoded by (Hsd17b4 and Acaa1b and Acox1) or (Acox1 and Acaa1b and Ehhadh) or (Acox1 and Hsd17b4 and Acaa1b) or (Acaa1b and Acox1 and Ehhadh).
- Oxygen + Cis-15-Tetracosenoyl Coenzyme A -> Hydrogen Peroxide + Trans,Cis-2,15-Tetracosadienoyl Coenzyme A in the peroxisome. Acyl Coenzyme A Oxidase, encoded by Acox3 or Acox1.
- H2O + Trans,Cis-2,15-Tetracosadienoyl Coenzyme A -> 3(S)-Hydroxy-Cis-15-Tetracosaenoyl Coenzyme A in the peroxisome. Enoyl Coenzyme A Hydratase, encoded by Ehhadh.
- NAD+ + 3(S)-Hydroxy-Cis-15-Tetracosaenoyl Coenzyme A -> H+ + NADH + 3-Oxo-Cis-15-Tetracosaenoyl Coenzyme A in the peroxisome. 3-Hydroxyacyl Coenzyme A Dehydrogenase, encoded by Ehhadh or Hsd17b4.
- CoA + 3-Oxo-Cis-15-Tetracosaenoyl Coenzyme A -> Acetyl Coenzyme A + Docosenoyl Coenzyme A in the peroxisome. Acetyl Coenzyme A C-Acyltransferase, encoded by Acaa1b or Myo5b.
- Oxygen + Docosenoyl Coenzyme A -> Hydrogen Peroxide + Trans,Cis-2,13-Docosadienoyl Coenzyme A in the peroxisome. Acyl Coenzyme A Oxidase, encoded by Acox3 or Acox1.
- H2O + Trans,Cis-2,13-Docosadienoyl Coenzyme A -> 3(S)-Hydroxy-13Cis-Docosenoyl Coenzyme A in the peroxisome. Enoyl Coenzyme A Hydratase, encoded by Ehhadh.
- NAD+ + 3(S)-Hydroxy-13Cis-Docosenoyl Coenzyme A -> H+ + NADH + 3-Oxo-13Cis-Docosenoyl Coenzyme A in the peroxisome. 3-Hydroxyacyl Coenzyme A Dehydrogenase, encoded by Ehhadh or Hsd17b4.
- CoA + 3-Oxo-13Cis-Docosenoyl Coenzyme A -> Acetyl Coenzyme A + 11Z-Eicosenoyl Coenzyme A in the peroxisome. Acetyl Coenzyme A C-Acyltransferase, encoded by Acaa1b or Myo5b.
- Oxygen + 11Z-Eicosenoyl Coenzyme A -> Hydrogen Peroxide + Trans,Cis-2,11-Eicosadienoyl Coenzyme A in the peroxisome. Acyl Coenzyme A Oxidase, encoded by Acox3 or Acox1.
- H2O + Trans,Cis-2,11-Eicosadienoyl Coenzyme A -> 3(S)-Hydroxy-11-Cis-Eicosenoyl Coenzyme A in the peroxisome. Enoyl Coenzyme A Hydratase, encoded by Ehhadh.
- NAD+ + 3(S)-Hydroxy-11-Cis-Eicosenoyl Coenzyme A -> H+ + NADH + 3-Oxo-11-Cis-Eicosenoyl Coenzyme A in the peroxisome. 3-Hydroxyacyl Coenzyme A Dehydrogenase, encoded by Ehhadh or Hsd17b4.
- CoA + 3-Oxo-11-Cis-Eicosenoyl Coenzyme A -> Acetyl Coenzyme A + Octadecenoyl Coenzyme A (N-C18:1 Coenzyme A) in the peroxisome. Acetyl Coenzyme A C-Acyltransferase, encoded by Acaa1b or Myo5b.
- 3(S)-Hydroxy-All-Cis-8,11,14,17-Eicosatetraenoyl Coenzyme A <-> H2O + Eicosa-2E,8Z,11Z,14Z,17Z-Pentaenoyl Coenzyme A in the cytoplasm. RE3113, no gene assigned.
- H+ + Eicosa-2E,8Z,11Z,14Z,17Z-Pentaenoyl Coenzyme A + NADPH <-> NADP+ + (8Z,11Z,14Z,17Z)-Eicosatetraenoyl Coenzyme A in the cytoplasm. RE3106, no gene assigned.
- H+ + Malonyl Coenzyme A + (8Z,11Z,14Z,17Z)-Eicosatetraenoyl Coenzyme A -> CoA + CO2 + 3-Oxo-Docosa-10,13,16,19-All-Cis-Tetraenoyl Coenzyme A in the cytoplasm. RE3170, encoded by Elovl4 or Elovl6 or Elovl5 or Elovl2.
- H+ + NADPH + 3-Oxo-Docosa-10,13,16,19-All-Cis-Tetraenoyl Coenzyme A <-> NADP+ + 3(S)-Hydroxy-Docosa-10,13,16,19-All-Cis-Tetraenoyl Coenzyme A in the cytoplasm. RE3171, no gene assigned.
- 3(S)-Hydroxy-Docosa-10,13,16,19-All-Cis-Tetraenoyl Coenzyme A <-> H2O + Trans,Cis,Cis,Cis,Cis-2,10,13,16,19-Docosapentaenoyl Coenzyme A in the cytoplasm. RE3172, no gene assigned.
- H+ + NADPH + Trans,Cis,Cis,Cis,Cis-2,10,13,16,19-Docosapentaenoyl Coenzyme A <-> 10Z,13Z,16Z,19Z-Docosatetraenoyl Coenzyme A + NADP+ in the cytoplasm. RE3169, no gene assigned.
- H+ + 10Z,13Z,16Z,19Z-Docosatetraenoyl Coenzyme A + Malonyl Coenzyme A -> CoA + CO2 + 3-Oxo-Tetracosa-12,15,18,21-All-Cis-Tetraenoyl Coenzyme A in the cytoplasm. RE3174, encoded by Elovl4 or Elovl6 or Elovl5 or Elovl2.
- H2O + 10Z,13Z,16Z,19Z-Docosatetraenoyl Coenzyme A -> H+ + CoA + 10Z,13Z,16Z,19Z-Docosatetraenoic Acid in the cytoplasm. Palmitoyl Coenzyme A Hydrolase, encoded by Acot7 or Acot2 or Baat or Acot4 or Acot3 or Acot6.
- H2O + (8Z,11Z,14Z,17Z)-Eicosatetraenoyl Coenzyme A -> H+ + CoA + Omega-3-Arachidonic Acid in the cytoplasm. Palmitoyl Coenzyme A Hydrolase, encoded by Acot7 or Acot2 or Baat or Acot4 or Acot3 or Acot6.
- ATP + CoA + Omega-3-Arachidonic Acid -> Diphosphate + AMP + (8Z,11Z,14Z,17Z)-Eicosatetraenoyl Coenzyme A in the cytoplasm. Fatty-acid--CoA ligase, encoded by Acsl1.
- H+ + Malonyl Coenzyme A + Eicosa-5,8,11,14,17-All-Cis-Pentaenoyl Coenzyme A -> CoA + CO2 + 3-Oxo-Docosa-7,10,13,16,19-All-Cis-Pentaenoyl Coenzyme A in the cytoplasm. RE3120, encoded by Elovl4 or Elovl6 or Elovl5 or Elovl2.
- H+ + NADPH + 3-Oxo-Docosa-7,10,13,16,19-All-Cis-Pentaenoyl Coenzyme A <-> NADP+ + 3(S)-Hydroxy-Docosa-7,10,13,16,19-All-Cis-Pentaenoyl Coenzyme A in the cytoplasm. RE3121, no gene assigned.
- 3(S)-Hydroxy-Docosa-7,10,13,16,19-All-Cis-Pentaenoyl Coenzyme A <-> H2O + 2-Trans-7,10,13,16,19-All-Cis-Docosahexaenoyl Coenzyme A in the cytoplasm. RE3122, no gene assigned.
- H+ + NADPH + 2-Trans-7,10,13,16,19-All-Cis-Docosahexaenoyl Coenzyme A <-> NADP+ + Docosa-7,10,13,16,19-All-Cis-Pentaenoyl Coenzyme A in the cytoplasm. RE3119, no gene assigned.
- H2O + Docosa-7,10,13,16,19-All-Cis-Pentaenoyl Coenzyme A -> H+ + CoA + Docosapentaenoic Acid in the cytoplasm. Palmitoyl Coenzyme A Hydrolase, encoded by Acot7 or Acot2 or Baat or Acot4 or Acot3 or Acot6.
- ATP + CoA + Docosapentaenoic Acid -> Diphosphate + AMP + Docosa-7,10,13,16,19-All-Cis-Pentaenoyl Coenzyme A in the cytoplasm. Fatty-acid--CoA ligase, encoded by Acsl1.
- Oxygen + 2-Oxoglutarate + Phytanoyl Coenzyme A -> CO2 + 2-Hydroxyphytanoyl Coenzyme A + Succinate in the peroxisome. Phytanoyl-CoA dioxygenase, peroxisomal (EC 1.14.11.18), encoded by Phyh.
- 2-Hydroxyphytanoyl Coenzyme A -> Formyl Coenzyme A + Pristanal in the peroxisome. 2-Hydroxyphytanoyl Coenzyme A Lyase, encoded by Hacl1.
- NAD+ + H2O + Pristanal <-> 2 H+ + NADH + Pristanic Acid in the peroxisome. Long-Chain-Aldehyde Dehydrogenase, no gene assigned.
- CoA + ATP + Pristanic Acid -> Diphosphate + AMP + (2S)-Pristanoyl Coenzyme A in the peroxisome. Long-Chain-Fatty-Acid- Coenzyme A Ligase, encoded by Slc27a2 or Acsl4 or Acsl3 or Acsl1 or Acsl5 or Acsl6.
- Oxygen + (2S)-Pristanoyl Coenzyme A -> Hydrogen Peroxide + Trans-2,3-Dehydropristanoyl Coenzyme A in the peroxisome. Acyl Coenzyme A Oxidase, encoded by Acox3 or Acox2 or Acox1.
- H2O + Trans-2,3-Dehydropristanoyl Coenzyme A <-> 3(R)-Hydroxy-Pristanoyl Coenzyme A in the peroxisome. Enoyl Coenzyme A Hydratase, encoded by Ehhadh.
- NAD+ + 3(R)-Hydroxy-Pristanoyl Coenzyme A <-> H+ + NADH + 3-Oxopristanoyl Coenzyme A in the peroxisome. 3-Hydroxyacyl Coenzyme A Dehydrogenase, encoded by Hsd17b4 or Ehhadh.
- CoA + 3-Oxopristanoyl Coenzyme A -> 4,8,12-Trimethyl Tridecanoyl Coenzyme A + Propanoyl Coenzyme A in the peroxisome. 4, 8, 12-Trimethyltridecanoyl Coenzyme A:Propanoyl Coenzyme A C2-4, 8, 12-Trimethyltridecanoyltransferase, encoded by Acaa1b or Myo5b.
- NAD+ + Oxygen + H2O + CoA + 4,8,12-Trimethyl Tridecanoyl Coenzyme A -> H+ + NADH + Hydrogen Peroxide + Acetyl Coenzyme A + 2,6,10-Trimethyl Undecanoyl Coenzyme A in the peroxisome. Fatty Acid Beta Oxidation (C13Br->C11Br), Peroxisomal, encoded by Acox3 and Ehhadh and Hsd17b4 and Acaa1b.
- H+ + NAD+ + Oxygen + H2O + CoA + 2,6,10-Trimethyl Undecanoyl Coenzyme A -> NADH + Hydrogen Peroxide + 4,8 Dimethylnonanoyl Coenzyme A + Propanoyl Coenzyme A in the peroxisome. Fatty Acid Beta Oxidation (C11Br->C9Br), Peroxisomal, encoded by Acox3 and Ehhadh and Hsd17b4 and Acaa1b.
- (2S)-Pristanoyl Coenzyme A <-> (2R)-Pristanoyl Coenzyme A in the peroxisome. Alpha-Methylacyl Coenzyme A Racemase, encoded by Amacr.
- (2R)-Pristanoyl Coenzyme A <-> Pristanoyl Coenzyme A in the peroxisome. Alpha-Methylacyl Coenzyme A Racemase, encoded by Amacr.
- H2O + Pristanoyl Coenzyme A -> H+ + CoA + Pristanic Acid in the peroxisome. Peroxisomal acyl-CoA thioesterase, encoded by Acot2.
- CoA + ATP + Pristanic Acid -> Diphosphate + AMP + (2R)-Pristanoyl Coenzyme A in the peroxisome. RE3079X, encoded by Slc27a2.
- CoA + ATP + Pristanic Acid -> Diphosphate + AMP + Pristanoyl Coenzyme A in the peroxisome. Fatty acid activation(C15)x, encoded by Slc27a2.
- NAD+ + Oxygen + H2O + CoA + Pristanoyl Coenzyme A -> H+ + NADH + Hydrogen Peroxide + 4,8,12-Trimethyl Tridecanoyl Coenzyme A + Propanoyl Coenzyme A in the peroxisome. Fatty Acid Beta Oxidation (C15Br->C13Br), Peroxisomal, encoded by Acox3 and Ehhadh and Hsd17b4 and Acaa1b.
- 3 NAD+ + 2 Oxygen + 3 H2O + 3 CoA + Pristanoyl Coenzyme A -> 3 H+ + 3 NADH + 2 Hydrogen Peroxide + Acetyl Coenzyme A + 4,8 Dimethylnonanoyl Coenzyme A + 2 Propanoyl Coenzyme A in the peroxisome. Peroxisomal lumped long chain fatty acid oxidation, encoded by Hsd17b4 and Acox3 and Acaa1b and Ehhadh.
- NAD+ + H2O + 2-Hydroxyphytanoyl Coenzyme A -> 2 H+ + NADH + Pristanic Acid + Formyl Coenzyme A in the peroxisome. Fatty acid alpha oxidation(2-Hydroxyphytanoyl-CoA)(nad)x, encoded by Hacl1 and Aldh3a2.
- H2O + NADP+ + 2-Hydroxyphytanoyl Coenzyme A -> 2 H+ + NADPH + Pristanic Acid + Formyl Coenzyme A in the peroxisome. Fatty acid alpha oxidation(2-Hydroxyphytanoyl-CoA)(nadp)x, encoded by Hacl1 and Aldh3a2.
- H+ + Gamma-Linolenoyl Coenzyme A + Malonyl Coenzyme A -> CoA + CO2 + 3-Oxo-Dihomo-Gama-Linolenoyl Coenzyme A in the cytoplasm. RE3103, encoded by Elovl4 or Elovl6 or Elovl5 or Elovl2.
- Ubiquinone-10 + Electron Transfer Flavoprotein Reduced -> Ubiquinol-10 + Electron Transfer Flavoprotein Oxidized in the mitochondrion. Electron transfer flavoprotein-ubiquinone oxidoreductase, encoded by Etfdh.
- FADH2 + Electron Transfer Flavoprotein Oxidized -> FAD + Electron Transfer Flavoprotein Reduced in the mitochondrion. Electron transfer flavoprotein, encoded by Etfb and Etfa.
- ATP + CoA + Pentadecanoic Acid -> Diphosphate + AMP + Pentadecanoyl Coenzyme A in the cytoplasm. Fatty-acid--CoA ligase, encoded by Acsl4 or Acsl1 or Acsl3.
- H2O + Pentadecanoyl Coenzyme A -> H+ + CoA + Pentadecanoic Acid in the cytoplasm. Palmitoyl Coenzyme A Hydrolase, encoded by Acot7 or Acot2 or Baat or Acot4 or Acot3 or Acot6.
- H+ + Malonyl Coenzyme A + Linoleic Coenzyme A -> CoA + CO2 + 3-Oxoeicosa-Cis,Cis-11,14-Dienoyl Coenzyme A in the cytoplasm. RE3161, encoded by Elovl4 or Elovl6 or Elovl5 or Elovl2.
- H+ + NADPH + 3-Oxoeicosa-Cis,Cis-11,14-Dienoyl Coenzyme A <-> NADP+ + (3S)-Hydroxy-Eicosa-Cis,Cis-11,14-Dienoyl Coenzyme A in the cytoplasm. RE3162, no gene assigned.
- (3S)-Hydroxy-Eicosa-Cis,Cis-11,14-Dienoyl Coenzyme A <-> H2O + Trans,Cis,Cis-2,11,14-Eicosatrienoyl Coenzyme A in the cytoplasm. RE3163, no gene assigned.
- H+ + NADPH + Trans,Cis,Cis-2,11,14-Eicosatrienoyl Coenzyme A <-> NADP+ + (11Z,14Z)-Icosadienoyl Coenzyme A in the cytoplasm. RE3164, no gene assigned.
- H2O + (11Z,14Z)-Icosadienoyl Coenzyme A -> H+ + CoA + 11Z,14Z-Eicosadienoic Acid in the cytoplasm. Palmitoyl Coenzyme A Hydrolase, encoded by Acot7 or Acot2 or Baat or Acot4 or Acot3 or Acot6.
- ATP + CoA + Gamma-Linolenate -> Diphosphate + AMP + Gamma-Linolenoyl Coenzyme A in the cytoplasm. Gamma-Linolenic acid:CoA ligase (AMP-forming), encoded by Acsl1 or Acsl4 or Acsl3 or Acsbg2 or Acsl6 or Acsl5.
- H2O + Gamma-Linolenoyl Coenzyme A -> H+ + CoA + Gamma-Linolenate in the cytoplasm. Gamma-Linolenoyl-CoA hydrolase (18:3(6Z,9Z,12Z)) (EC 3.1.2.2), encoded by Acot7 or Acot2 or Baat or Acot4 or Acot3 or Acot6.
- ATP + CoA + Margaric Acid -> Diphosphate + AMP + Heptadecanoyl Coenzyme A in the cytoplasm. Fatty-acid--CoA ligase, encoded by Acsl4 or Acsl1 or Acsl3.
- H2O + Heptadecanoyl Coenzyme A -> H+ + CoA + Margaric Acid in the cytoplasm. Palmitoyl Coenzyme A Hydrolase, encoded by Acot7 or Acot2 or Baat or Acot4 or Acot3 or Acot6.
- ATP + CoA + Linoleate -> Diphosphate + AMP + Linoleic Coenzyme A in the cytoplasm. Linoleic acid:CoA ligase (AMP-forming) (EC 6.2.1.3), encoded by Acsl1 or Acsl4 or Acsbg2 or Acsl3.
- H2O + Linoleic Coenzyme A -> H+ + CoA + Linoleate in the cytoplasm. Linoleoyl-CoA hydrolase (18:2(9Z,12Z)) (EC 3.1.2.2), encoded by Acot7 or Acot2 or Baat or Acot4 or Acot3 or Acot6.
- ATP + CoA + 9Z,12Z,15Z,18Z-Tetracosatetraenoic Acid -> Diphosphate + AMP + (9Z,12Z,15Z,18Z)-Tetracosatetraenoyl Coenzyme A in the cytoplasm. Fatty-acid--CoA ligase, encoded by Acsl1.
- H2O + (9Z,12Z,15Z,18Z)-Tetracosatetraenoyl Coenzyme A -> H+ + CoA + 9Z,12Z,15Z,18Z-Tetracosatetraenoic Acid in the cytoplasm. Palmitoyl Coenzyme A Hydrolase, encoded by Acot7 or Acot2 or Baat or Acot4 or Acot3 or Acot6.
- H+ + Malonyl Coenzyme A + Arachidonoyl Coenzyme A -> CoA + CO2 + 3-Oxo-Docosa-7,10,13,16-All-Cis-Tetraenoyl Coenzyme A in the cytoplasm. RE3151, encoded by Elovl4 or Elovl6 or Elovl5 or Elovl2.
- H+ + NADPH + 3-Oxo-Docosa-7,10,13,16-All-Cis-Tetraenoyl Coenzyme A <-> NADP+ + 3(S)-Hydroxy-Docosa-7,10,13,16-All-Cis-Tetraenoyl Coenzyme A in the cytoplasm. RE3152, no gene assigned.
- 3(S)-Hydroxy-Docosa-7,10,13,16-All-Cis-Tetraenoyl Coenzyme A <-> H2O + 2E,7Z,10Z,13Z,16Z-Docosapentaenoyl Coenzyme A in the cytoplasm. RE3153, no gene assigned.
- ATP + CoA + Arachidonate -> Diphosphate + AMP + Arachidonoyl Coenzyme A in the cytoplasm. Fatty-acid--CoA ligase (EC 6.2.1.15), encoded by Acsl3 or Acsl1 or Acsl4 or Acsbg2.
- H2O + Arachidonoyl Coenzyme A -> H+ + CoA + Arachidonate in the cytoplasm. Palmitoyl Coenzyme A Hydrolase, encoded by Acot7 or Acot2 or Baat or Acot4 or Acot3 or Acot6.
- H+ + Malonyl Coenzyme A + Stearidonoyl Coenzyme A -> CoA + CO2 + 3-Keto-Eicosa-8,11,14,17-All-Cis-Tetraenoyl Coenzyme A in the cytoplasm. RE3110, encoded by Elovl4 or Elovl6 or Elovl5 or Elovl2.
- H+ + NADPH + 3-Keto-Eicosa-8,11,14,17-All-Cis-Tetraenoyl Coenzyme A <-> 3(S)-Hydroxy-All-Cis-8,11,14,17-Eicosatetraenoyl Coenzyme A + NADP+ in the cytoplasm. RE3112, no gene assigned.
- ATP + CoA + Hexadecanoate (N-C16:0) -> Diphosphate + AMP + Palmitoyl Coenzyme A (N-C16:0 Coenzyme A) in the cytoplasm. Fatty acid  CoA ligase  hexadecanoate (EC 6.2.1.3), encoded by Acsl3 or Acsl5 or Acsl1 or Acsl4 or Acsbg2.
- H2O + Palmitoyl Coenzyme A (N-C16:0 Coenzyme A) -> H+ + CoA + Hexadecanoate (N-C16:0) in the cytoplasm. Fatty-acid-CoA thioesterase (hexadecanoate) (EC 3.1.2.2, 3.1.2.22), no gene assigned.
- 8 H+ + ATP + CoA + Stearidonic Acid C18:4, N-3 -> Diphosphate + AMP + Stearoyl Coenzyme A (N-C18:0 Coenzyme A) in the cytoplasm. Long-Chain-Fatty-Acid---Coa Ligase, encoded by Acsl4 or Acsl3 or Acsbg2 or Slc27a2 or Acsl1 or Acsl6 or Acsl5.
- ATP + CoA + Hexadecenoate (N-C16:1) -> Diphosphate + AMP + Trans-Hexadec-2-Enoyl Coenzyme A in the cytoplasm. EC:6.2.1.3, encoded by Acsl4 or Acsl3 or Acsbg2 or Slc27a2 or Acsl1 or Acsl6 or Acsl5.
- H2O + Palmitoleyl Coenzyme A -> H+ + CoA + Hexadecenoate (N-C16:1) in the cytoplasm. Fatty-acid-CoA thioesterase (hexadecenoate), encoded by Acot7 or Acot2 or Baat or Acot4 or Acot3 or Acot6.
- ATP + CoA + Hexadecenoate (N-C16:1) -> Diphosphate + AMP + Palmitoleyl Coenzyme A in the cytoplasm. Fatty acid  CoA ligase  hexadecenoate, encoded by Acsl1 or Acsbg2.
- ATP + CoA + 9Z,12Z,15Z,18Z,21Z-Tetracosapentaenoic Acid -> Diphosphate + AMP + (9Z,12Z,15Z,18Z,21Z)-Tetracosapentaenoyl Coenzyme A in the cytoplasm. Fatty-acid--CoA ligase, encoded by Acsl1.
- H2O + (9Z,12Z,15Z,18Z,21Z)-Tetracosapentaenoyl Coenzyme A -> H+ + CoA + 9Z,12Z,15Z,18Z,21Z-Tetracosapentaenoic Acid in the cytoplasm. Palmitoyl Coenzyme A Hydrolase, encoded by Acot7 or Acot2 or Baat or Acot4 or Acot3 or Acot6.
- ATP + CoA + Cervonic Acid, C22:6 N-3 -> Diphosphate + AMP + Cervonyl Coenzyme A in the cytoplasm. Fatty-acid--CoA ligase, encoded by Acsl1.
- H2O + Cervonyl Coenzyme A -> H+ + CoA + Cervonic Acid, C22:6 N-3 in the cytoplasm. Palmitoyl Coenzyme A Hydrolase, encoded by Acot7 or Acot2 or Baat or Acot4 or Acot3 or Acot6.
- H2O + Stearidonoyl Coenzyme A -> H+ + CoA + Stearidonic Acid C18:4, N-3 in the cytoplasm. Palmitoyl Coenzyme A Hydrolase, encoded by Acot7 or Acot2 or Baat or Acot4 or Acot3 or Acot6.
- ATP + CoA + Stearidonic Acid C18:4, N-3 -> Diphosphate + AMP + Stearidonoyl Coenzyme A in the cytoplasm. Fatty-acid--CoA ligase, encoded by Acsl1.
- ATP + Acetyl Coenzyme A + Bicarbonate -> H+ + ADP + Orthophosphate + Malonyl Coenzyme A in the cytoplasm. Acetyl-CoA carboxylase (EC 6.4.1.2), encoded by Acaca or (Acaca and Acacb) or (Acacb and Acaca).
- H+ + Malonyl Coenzyme A -> CO2 + Acetyl Coenzyme A in the cytoplasm. Malonyl-CoA Decarboxylase cytoplasmic (EC 4.1.1.9), encoded by Mlycd.
- H2O + (6Z,9Z)-Octadecadienoyl Coenzyme A -> H+ + CoA + Linoelaidic Acid (All Trans C18:2) in the cytoplasm. Palmitoyl Coenzyme A Hydrolase, encoded by Acot7 or Acot2 or Baat or Acot4 or Acot3 or Acot6.
- ATP + CoA + Linoelaidic Acid (All Trans C18:2) -> Diphosphate + AMP + (6Z,9Z)-Octadecadienoyl Coenzyme A in the cytoplasm. Fatty-acid--CoA ligase, encoded by Acsl1.
- ATP + CoA + (4Z,7Z,10Z,13Z,16Z)-Docosa-4,7,10,13,16-Pentaenoic Acid -> Diphosphate + AMP + (4Z,7Z,10Z,13Z,16Z)-Docosapentaenoyl Coenzyme A in the cytoplasm. Fatty-acid--CoA ligase, encoded by Acsl1.
- H2O + (4Z,7Z,10Z,13Z,16Z)-Docosapentaenoyl Coenzyme A -> H+ + CoA + (4Z,7Z,10Z,13Z,16Z)-Docosa-4,7,10,13,16-Pentaenoic Acid in the cytoplasm. Palmitoyl Coenzyme A Hydrolase, encoded by Acot7 or Acot2 or Baat or Acot4 or Acot3 or Acot6.
- H2O + Adrenoyl Coenzyme A -> H+ + CoA + Adrenic Acid in the cytoplasm. Palmitoyl Coenzyme A Hydrolase, encoded by Acot7 or Acot2 or Baat or Acot4 or Acot3 or Acot6.
- ATP + CoA + Adrenic Acid -> Diphosphate + AMP + Adrenoyl Coenzyme A in the cytoplasm. Fatty-acid--CoA ligase, encoded by Acsl1.
- H2O + Phytanoyl Coenzyme A -> H+ + CoA + Phytanate in the peroxisome. Peroxisomal acyl-CoA thioesterase, encoded by Acot2.
- CoA + ATP + Phytanate -> Phytanoyl Coenzyme A + Diphosphate + AMP in the peroxisome. Phyt fatty acid activation (EC 6.2.1.24), encoded by Slc27a2.
- ATP + CoA + 6Z,9Z,12Z,15Z,18Z-Tetracosapentaenoic Acid -> Diphosphate + AMP + Tetracosa-6,9,12,15,18-All-Cis-Pentaenoyl Coenzyme A in the cytoplasm. Fatty-acid--CoA ligase, encoded by Acsl1.
- H2O + Tetracosa-6,9,12,15,18-All-Cis-Pentaenoyl Coenzyme A -> H+ + CoA + 6Z,9Z,12Z,15Z,18Z-Tetracosapentaenoic Acid in the cytoplasm. Palmitoyl Coenzyme A Hydrolase, encoded by Acot7 or Acot2 or Baat or Acot4 or Acot3 or Acot6.
- H2O + Tetracosa-6,9,12,15,18,21-All-Cis-Hexaenoyl Coenzyme A -> H+ + CoA + 6Z,9Z,12Z,15Z,18Z,21Z-Tetracosahexaenoic Acid in the cytoplasm. Palmitoyl Coenzyme A Hydrolase, encoded by Acot7 or Acot2 or Baat or Acot4 or Acot3 or Acot6.
- ATP + CoA + 6Z,9Z,12Z,15Z,18Z,21Z-Tetracosahexaenoic Acid -> Diphosphate + AMP + Tetracosa-6,9,12,15,18,21-All-Cis-Hexaenoyl Coenzyme A in the cytoplasm. Fatty-acid--CoA ligase, encoded by Acsl1.
- H2O + Hexacosanoyl Coenzyme A -> H+ + CoA + Cerotic Acid in the cytoplasm. Palmitoyl Coenzyme A Hydrolase, encoded by Acot7 or Acot2 or Baat or Acot4 or Acot3 or Acot6.
- ATP + CoA + Cerotic Acid -> Diphosphate + AMP + Hexacosanoyl Coenzyme A in the cytoplasm. Fatty-acid--CoA ligase (n-C26:0), encoded by Acsl1.
- H2O + Eicosa-5,8,11,14,17-All-Cis-Pentaenoyl Coenzyme A -> H+ + CoA + Timnodonic Acid C20:5, N-3 in the cytoplasm. Palmitoyl Coenzyme A Hydrolase, encoded by Acot7 or Acot2 or Baat or Acot4 or Acot3 or Acot6.
- ATP + CoA + Timnodonic Acid C20:5, N-3 -> Diphosphate + AMP + Eicosa-5,8,11,14,17-All-Cis-Pentaenoyl Coenzyme A in the cytoplasm. Fatty-acid--CoA ligase, encoded by Acsl1.
Boundary reactions, cytoplasm, both ways: Octadecenoyl Coenzyme A.